Nostoc-punctiforme (paromita98/RECONSTRUCTION-OF-GENOME-SCALE-METABOLIC-MODEL): lipid IVA biosynthesis (H. pylori)
Organism: Nostoc punctiforme
6 reactions and 3 genes.

1. (R)-3-Hydroxytetradecanoly-[acyl-carrier-protein]:UDP-N-acetyl-glucosamine 3-O-(3-hydroxytetradecanoyl)transferase, EC 2.3.1.129
   UDP-N-acetylglucosamine + HMA → UDP-3-O-(beta-hydroxymyristoyl)-N-acetylglucosamine + ACP  (cytosol)
   Genes: NC_010628_1_3629401_3630144
   KEGG R04567; MetaNetX MNXR105028

2. UDP-3-O-[(3R)-3-hydroxymyristoyl]-N-acetylglucosamine amidohydrolase, EC 3.5.1.108
   H2O + UDP-3-O-(beta-hydroxymyristoyl)-N-acetylglucosamine ⇌ Acetate + UDP-3-O-(beta-hydroxymyristoyl)-D-glucosamine  (cytosol)
   Genes: NC_010628_1_3627587_3628414
   KEGG R04587; MetaNetX MNXR105110

3. (3R)-3-hydroxymyristoyl-[acyl-carrier protein]:UDP-3-O-[(3R)-3-hydroxymyristoyl]-alpha-D-glucosamine N-acetyltransferase, EC 2.3.1.191
   UDP-3-O-(beta-hydroxymyristoyl)-D-glucosamine + HMA → H+ + UDP-2,3-bis(3-hydroxytetradecanoyl)glucosamine + ACP  (cytosol)
   KEGG R04550; MetaNetX MNXR105007

4. UDP-2,3-bis[(3R)-3-hydroxymyristoyl]-alpha-D-glucosamine 2,3-bis[(3R)-3-hydroxymyristoyl]-beta-D-glucosaminyl 1-phosphate phosphohydrolase, EC 3.6.1.54
   H2O + UDP-2,3-bis(3-hydroxytetradecanoyl)glucosamine → 2 H+ + UMP + Lipid X  (cytosol)
   KEGG R04549; MetaNetX MNXR105170

5. UDP-2,3-bis(3-hydroxytetradecanoyl)glucosamine:2,3-bis-(3-hydroxytetradecanoyl)-alpha-D-glucosaminyl-1-phosphate 2,3-bis(3-hydroxytetradecanoyl)-glucosaminyltransferase, EC 2.4.1.182
   UDP-2,3-bis(3-hydroxytetradecanoyl)glucosamine + Lipid X ⇌ UDP + Lipid A disaccharide  (cytosol)
   Genes: NC_010628_1_3630330_3631472
   KEGG R04606; MetaNetX MNXR101119

6. ATP:2,3,2',3'-tetrakis(3-hydroxytetradecanoyl)-D-glucosaminyl-beta-D-1,6-glucosaminyl-alpha-phosphate 4-O'-phosphotransferase, EC 2.7.1.130
   ATP + Lipid A disaccharide → H+ + ADP + Lipid IV(A)  (cytosol)
   KEGG R04657; MetaNetX MNXR104762